One subsystem of Generated by homology with MetaCyc database (JunGeng/Microbiota-D3), a genome-scale metabolic model of Bacteroides uniformis ATCC 8492: 5 reactions and 4 genes.

- dUTP + H2O -> dUMP + diphosphate + H+ in the system. dUTP diphosphatase;dUTP pyrophosphohydrolase;deoxyuridine 5'-triphosphate nucleotidohydrolase;deoxyuridine triphosphatase (EC 3.6.1.23, 3.6.1.9), encoded by dut. Rhea 10249; KEGG R02100.
- dUMP + (-)CH2H4folate -> DIHYDROFOLATE-GLU-N + dTMP in the system. dTMP synthase;thymidylate synthase;5,10-methylenetetrahydrofolate:dUMP C-methyltransferase (EC 2.1.1.45), encoded by QWU49_RS18800. Rhea 12105; KEGG R02101.
- ATP + dTDP -> ADP + dTTP in the system. dTDP kinase (EC 2.7.4.6), encoded by QWU49_RS08790. Rhea 27683; KEGG R02093.
- CDP + Red-Thioredoxin -> dCDP + Ox-Thioredoxin + H2O in the system. CDP reductase (EC 1.17.4.1), encoded by QWU49_RS00015. Rhea 28040; KEGG R02024.
- ATP + dCDP -> ADP + dCTP in the system. dCDP kinase (EC 2.7.4.6), encoded by QWU49_RS08790. Rhea 27679; KEGG R02326.

Genes: dut, QWU49_RS08790, QWU49_RS00015, QWU49_RS18800

Subsystem: superpathway of pyrimidine deoxyribonucleotides de novo biosynthesis (E. coli)